# Metabolic pathways - Pectobacterium parvum (part 7 of 9)
KEGG pathway ppav01100
Organism: Pectobacterium parvum (Prokaryotes > Bacteria > Enterobacteria > Pectobacterium)
Genes are placed on KEGG's reference pathway by orthology. The organism may not use every step.

Further reactions
  Mercaptopyruvate <=> L-Cysteine. L-Cysteine + 2-Oxoglutarate <=> Mercaptopyruvate + Glutamate (R00896, EC 2.6.1.1). Catalysed by aspartate aminotransferase: LOZ86_05495; aspartate aminotransferase: LOZ86_12455.
  Methylglyoxal <=> Hydroxyacetone. Methylglyoxal + NADPH + H+ <=> Hydroxyacetone + NADP+ (R02528, EC 1.1.1.-). Catalysed by NADP-dependent alcohol dehydrogenase: yqhD (LOZ86_20045).
  Phosphoenolpyruvate <=> Pyruvate. Nucleoside triphosphate + Pyruvate <=> NDP + Phosphoenolpyruvate (R02320, EC 2.7.1.40). Catalysed by pyruvate kinase: pyk, pykF.
  Oxaloacetate <=> L-Aspartate. L-Aspartate + H2O + Oxygen <=> Oxaloacetate + Ammonia + Hydrogen peroxide (R00357, EC 1.4.3.16). Catalysed by L-aspartate oxidase: nadB.
  Glyoxylate <=> Glycolate. Glycolate + NAD+ <=> Glyoxylate + NADH + H+ (R00717, EC 1.1.1.29). Catalysed by glycerate dehydrogenase: LOZ86_13035.
  2-Oxoglutarate <=> Succinyl-CoA. 2-Oxoglutarate + CoA + NAD+ <=> Succinyl-CoA + CO2 + NADH + H+ (R08549, EC 1.2.1.105). Catalysed by 2-oxoglutarate dehydrogenase E1 component: sucA; dihydrolipoyl dehydrogenase: lpdA; 2-oxoglutarate dehydrogenase E2 component (dihydrolipoamide succinyltransferase): odhB.
  L-Glutamine <=> D-Glutamine (R00579, EC 5.1.1.10). Catalysed by amino-acid racemase: LOZ86_06400.
  Long-chain acyl-[acyl-carrier protein] <=> 5'-Methylthioadenosine. Acyl-[acyl-carrier protein] + S-Adenosyl-L-methionine <=> Acyl-carrier protein + 5'-Methylthioadenosine + N-Acyl-L-homoserine lactone (R08940, EC 2.3.1.184). Catalysed by acyl homoserine lactone synthase: LOZ86_01285.
  5'-Methylthioadenosine <=> 5'-S-Methyl-5'-thioinosine. 5'-Methylthioadenosine + H2O <=> 5'-S-Methyl-5'-thioinosine + Ammonia (R09660, EC 3.5.4.31). Catalysed by 5-methylthioadenosine/S-adenosylhomocysteine deaminase: LOZ86_02530.
  2-Methylprop-2-enoyl-CoA <=> (S)-3-Hydroxyisobutyryl-CoA. 2-Methylprop-2-enoyl-CoA + H2O <=> (S)-3-Hydroxyisobutyryl-CoA (R04224, EC 4.2.1.17). Catalysed by 3-hydroxyacyl-CoA dehydrogenase / enoyl-CoA hydratase / 3-hydroxybutyryl-CoA epimerase: fadJ; 3-hydroxyacyl-CoA dehydrogenase / enoyl-CoA hydratase / 3-hydroxybutyryl-CoA epimerase / enoyl-CoA isomerase: fadB.
  (S)-Methylmalonate semialdehyde <=> Propanoyl-CoA. (S)-Methylmalonate semialdehyde + CoA + NAD+ <=> Propanoyl-CoA + CO2 + NADH + H+ (R00935, EC 1.2.1.27). Catalysed by malonate-semialdehyde dehydrogenase (acetylating) / methylmalonate-semialdehyde dehydrogenase: LOZ86_07230.
  (9Z,12Z,15Z)-Octadecatrienoic acid <=> Phosphatidylcholine. Phosphatidylcholine + H2O <=> 1-Acyl-sn-glycero-3-phosphocholine + (9Z,12Z,15Z)-Octadecatrienoic acid (R07859, EC 3.1.1.4). Catalysed by phospholipase A1/A2: pldA (LOZ86_02460).
  (9Z,12Z,15Z)-Octadecatrienoic acid <=> Phosphatidylcholine. Phosphatidylcholine + H2O <=> 2-Acyl-sn-glycero-3-phosphocholine + (9Z,12Z,15Z)-Octadecatrienoic acid (R07860, EC 3.1.1.32). Catalysed by phospholipase A1/A2: pldA.
  D-Phenylalanine <=> Phenylpyruvate. D-Phenylalanine + H2O + Quinone <=> Phenylpyruvate + Ammonia + Hydroquinone (R01374, EC 1.4.5.1). Catalysed by D-amino-acid dehydrogenase: LOZ86_10130.
  D-Phenylalanine <=> Phenylpyruvate. D-Phenylalanine + 2-Oxoglutarate <=> Phenylpyruvate + D-Glutamate (R01582, EC 2.6.1.21). Catalysed by D-alanine transaminase: LOZ86_14470.
  L-Phenylalanine <=> 2-Phenylacetamide. L-Phenylalanine + Oxygen <=> 2-Phenylacetamide + CO2 (R00698, EC 1.11.1.21). Catalysed by catalase-peroxidase: katG (LOZ86_12060).
  4-Hydroxyphenylacetate <=> 3,4-Dihydroxyphenylacetate. 4-Hydroxyphenylacetate + Oxygen + NADH + H+ <=> 3,4-Dihydroxyphenylacetate + NAD+ + H2O (R02698, EC 1.14.14.9). Catalysed by 4-hydroxyphenylacetate 3-monooxygenase: LOZ86_20135.
  Mandelonitrile <=> Prunasin. Prunasin + H2O <=> Mandelonitrile + D-Glucose (R02558, EC 3.2.1.21). Catalysed by beta-glucosidase: bglX (LOZ86_08545).
  Prunasin <=> Amygdalin. Prunasin + D-Glucose <=> Amygdalin + H2O (R02985, EC 3.2.1.21). Catalysed by beta-glucosidase: bglX.
  Quercetin <=> Isoquercitrin. Isoquercitrin + H2O <=> Quercetin + beta-D-Glucose (R13065, EC 3.2.1.21). Catalysed by beta-glucosidase: bglX.
  4-Coumaryl alcohol <=> p-Hydroxyphenyl lignin (R04007, EC 1.11.1.21). Catalysed by catalase-peroxidase: katG.
  Coniferyl alcohol <=> Guaiacyl lignin (R02596, EC 1.11.1.21). Catalysed by catalase-peroxidase: katG.
  Sinapyl alcohol <=> Syringyl lignin (R03919, EC 1.11.1.21). Catalysed by catalase-peroxidase: katG.
  Itaconate <=> Itaconyl-CoA. ATP + Itaconate + CoA <=> ADP + Orthophosphate + Itaconyl-CoA (R02404, EC 6.2.1.5). Catalysed by succinyl-CoA synthetase alpha subunit: sucD; succinyl-CoA synthetase beta subunit: sucC.
  Glycerone phosphate <=> Methylglyoxal. Glycerone phosphate <=> Methylglyoxal + Orthophosphate (R01016, EC 4.2.3.3). Catalysed by methylglyoxal synthase: LOZ86_08860.
  2-Deoxy-5-keto-D-gluconic acid 6-phosphate <=> 2-Deoxy-5-keto-D-gluconic acid. 2-Deoxy-5-keto-D-gluconic acid + ATP <=> 2-Deoxy-5-keto-D-gluconic acid 6-phosphate + ADP (R05661, EC 2.7.1.92). Catalysed by 5-dehydro-2-deoxygluconokinase: iolC (LOZ86_07265).
  D-Ribulose 5-phosphate <=> D-Ribulose. ATP + D-Ribulose <=> ADP + D-Ribulose 5-phosphate (R01526, EC 2.7.1.16). Catalysed by L-ribulokinase: LOZ86_10800.
  GTP <=> GMP. GTP + H2O <=> GMP + Diphosphate (R00426, EC 3.6.1.9). Catalysed by nucleoside triphosphate diphosphatase: mazG.
  GTP <=> Guanosine 3'-diphosphate 5'-triphosphate. ATP + GTP <=> AMP + Guanosine 3'-diphosphate 5'-triphosphate (R00429, EC 2.7.6.5). Catalysed by GTP pyrophosphokinase: relA (LOZ86_04925); GTP diphosphokinase / guanosine-3',5'-bis(diphosphate) 3'-diphosphatase: spoT (LOZ86_00915).
  Guanosine 3'-diphosphate 5'-triphosphate <=> Guanosine 3',5'-bis(diphosphate). Guanosine 3'-diphosphate 5'-triphosphate + H2O <=> Guanosine 3',5'-bis(diphosphate) + Orthophosphate (R03409, EC 3.6.1.11, 3.6.1.40). Catalysed by exopolyphosphatase / guanosine-5'-triphosphate,3'-diphosphate pyrophosphatase: ppx (LOZ86_02230), ppx (LOZ86_14770).
  Guanosine 3',5'-bis(diphosphate) <=> GDP. Guanosine 3',5'-bis(diphosphate) + H2O <=> GDP + Diphosphate (R00336, EC 3.1.7.2). Catalysed by GTP diphosphokinase / guanosine-3',5'-bis(diphosphate) 3'-diphosphatase: spoT.
  GDP <=> GTP. GTP + Pyruvate <=> GDP + Phosphoenolpyruvate (R00430, EC 2.7.1.40). Catalysed by pyruvate kinase: pyk, pykF.
  GTP <=> 3',5'-Cyclic GMP. GTP <=> 3',5'-Cyclic GMP + Diphosphate (R00434, EC 4.6.1.1). Catalysed by adenylate cyclase, class 1: LOZ86_02390; adenylate cyclase, class 2: cyaB (LOZ86_08520).
  Guanine <=> GMP. GMP + Diphosphate <=> Guanine + 5-Phospho-alpha-D-ribose 1-diphosphate (R01229, EC 2.4.2.22, 2.4.2.8). Catalysed by hypoxanthine phosphoribosyltransferase: hpt (LOZ86_05795); xanthine phosphoribosyltransferase: gpt (LOZ86_16055).
  Xanthine <=> Xanthosine 5'-phosphate. Xanthosine 5'-phosphate + Diphosphate <=> Xanthine + 5-Phospho-alpha-D-ribose 1-diphosphate (R02142, EC 2.4.2.22, 2.4.2.8). Catalysed by hypoxanthine phosphoribosyltransferase: hpt; xanthine phosphoribosyltransferase: gpt.
  Xanthosine 5'-phosphate <=> Xanthosine. Xanthosine 5'-phosphate + H2O <=> Xanthosine + Orthophosphate (R02719, EC 3.1.3.5). Catalysed by 5'-nucleotidase: LOZ86_15020; 5'-nucleotidase / UDP-sugar diphosphatase: ushA.
  Xanthosine <=> Xanthine. Xanthosine + Orthophosphate <=> Xanthine + alpha-D-Ribose 1-phosphate (R02297, EC 2.4.2.1). Catalysed by purine-nucleoside phosphorylase: deoD; purine/pyrimidine-nucleoside phosphorylase: ppnP.
  dGTP <=> dGMP. dGTP + H2O <=> dGMP + Diphosphate (R01855, EC 3.6.1.-). Catalysed by XTP/dITP diphosphohydrolase: rdgB (LOZ86_04555).
  dGTP <=> Deoxyguanosine. dGTP + H2O <=> Deoxyguanosine + Triphosphate (R01856, EC 3.1.5.1). Catalysed by dGTPase: dgt (LOZ86_05920).
  Deoxyguanosine <=> dGMP. dGMP + H2O <=> Deoxyguanosine + Orthophosphate (R01968, EC 3.1.3.5, 3.1.3.89). Catalysed by 5'-nucleotidase: LOZ86_15020; 5'-deoxynucleotidase: yfbR (LOZ86_07680); 5'-nucleotidase / UDP-sugar diphosphatase: ushA.
  Deoxyguanosine <=> Guanine. Deoxyguanosine + Orthophosphate <=> Guanine + 2-Deoxy-D-ribose 1-phosphate (R01969, EC 2.4.2.1). Catalysed by purine-nucleoside phosphorylase: deoD.
  GTP <=> dGTP. GTP + Formate <=> dGTP + CO2 + H2O (R11633, EC 1.1.98.6). Catalysed by ribonucleoside-triphosphate reductase (formate): nrdD (LOZ86_19855).
  Dihydrofolate <=> Folate. Dihydrofolate + NAD+ <=> Folate + NADH + H+ (R02235, EC 1.5.1.3). Catalysed by dihydrofolate reductase: folA.
  Folate <=> Tetrahydrofolate. Tetrahydrofolate + 2 NAD+ <=> Folate + 2 NADH + 2 H+ (R00937, EC 1.5.1.3). Catalysed by dihydrofolate reductase: folA.
  Tetrahydrofolate <=> 10-Formyltetrahydrofolate. 10-Formyltetrahydrofolate + H2O <=> Formate + Tetrahydrofolate (R00944, EC 3.5.1.10). Catalysed by formyltetrahydrofolate deformylase: purU (LOZ86_10235).
  Folinic acid <=> 5,10-Methenyltetrahydrofolate. ATP + Folinic acid + H+ <=> ADP + Orthophosphate + 5,10-Methenyltetrahydrofolate (R02301, EC 6.3.3.2). Catalysed by 5-formyltetrahydrofolate cyclo-ligase: LOZ86_19105.
  Tetrahydrofolate <=> 10-Formyltetrahydrofolate. L-Methionyl-tRNA + 10-Formyltetrahydrofolate <=> Tetrahydrofolate + N-Formylmethionyl-tRNA (R03940, EC 2.1.2.9). Catalysed by methionyl-tRNA formyltransferase: fmt (LOZ86_03400).
  Tetrahydrofolate <=> 5,10-Methenyltetrahydrofolate. 5'-Phosphoribosylglycinamide + 5,10-Methenyltetrahydrofolate + H2O <=> 5'-Phosphoribosyl-N-formylglycinamide + Tetrahydrofolate (R04326, EC 2.1.2.2). Catalysed by phosphoribosylglycinamide formyltransferase 1: purN.
  Folate <=> Tetrahydrofolate. Tetrahydrofolate + 2 NADP+ <=> Folate + 2 NADPH + 2 H+ (R00940, EC 1.5.1.3). Catalysed by dihydrofolate reductase: folA.
  Dihydrofolate <=> Folate. Dihydrofolate + NADP+ <=> Folate + NADPH + H+ (R02236, EC 1.5.1.3). Catalysed by dihydrofolate reductase: folA.
  L-Methionine <=> Methanethiol. O-Acetyl-L-homoserine + Methanethiol <=> L-Methionine + Acetate (R00651, EC 2.5.1.49). Catalysed by O-acetylhomoserine (thiol)-lyase: LOZ86_04390.
  Thiosulfate <=> Sulfite. Thiosulfate + Cyanide ion <=> Sulfite + Thiocyanate (R01931, EC 2.8.1.1). Catalysed by thiosulfate/3-mercaptopyruvate sulfurtransferase: sseA; thiosulfate sulfurtransferase: glpE (LOZ86_02685).
  P1,P4-Bis(5'-adenosyl)tetraphosphate <=> ADP. P1,P4-Bis(5'-adenosyl)tetraphosphate + H2O <=> 2 ADP (R00125, EC 3.6.1.41). Catalysed by bis(5'-nucleosyl)-tetraphosphatase (symmetrical): apaH (LOZ86_18340).
  AMP <=> Adenine. AMP + H2O <=> Adenine + D-Ribose 5-phosphate (R00182, EC 3.2.2.4). Catalysed by AMP nucleosidase: LOZ86_14120; pyrimidine/purine-5'-nucleotide nucleosidase: ppnN (LOZ86_16970).
  Adenosine <=> Adenine. Adenosine + Orthophosphate <=> Adenine + alpha-D-Ribose 1-phosphate (R01561, EC 2.4.2.1). Catalysed by purine-nucleoside phosphorylase: deoD; purine-nucleoside/S-methyl-5'-thioadenosine phosphorylase / adenosine deaminase: pgeF; purine/pyrimidine-nucleoside phosphorylase: ppnP.
  AMP <=> Adenine. AMP + Diphosphate <=> Adenine + 5-Phospho-alpha-D-ribose 1-diphosphate (R00190, EC 2.4.2.7). Catalysed by adenine phosphoribosyltransferase: apt (LOZ86_15450).
  ATP <=> AMP. ATP + H2O <=> AMP + Diphosphate (R00087, EC 3.6.1.9). Catalysed by nucleoside triphosphate diphosphatase: mazG.
  ATP <=> 3',5'-Cyclic AMP. ATP <=> 3',5'-Cyclic AMP + Diphosphate (R00089, EC 4.6.1.1). Catalysed by adenylate cyclase, class 1: LOZ86_02390; adenylate cyclase, class 2: cyaB.
  3',5'-Cyclic AMP <=> AMP. 3',5'-Cyclic AMP + H2O <=> AMP (R00191, EC 3.1.4.53). Catalysed by 3',5'-cyclic-AMP phosphodiesterase: cpdA (LOZ86_20230), LOZ86_20825.
  dATP <=> dADP. dATP + Pyruvate <=> dADP + Phosphoenolpyruvate (R01138, EC 2.7.1.40). Catalysed by pyruvate kinase: pyk, pykF.
  dADP <=> dAMP. ATP + dAMP <=> ADP + dADP (R01547, EC 2.7.4.3). Catalysed by adenylate kinase: adk.
  dAMP <=> Deoxyadenosine. dAMP + H2O <=> Deoxyadenosine + Orthophosphate (R02088, EC 3.1.3.5, 3.1.3.89). Catalysed by 5'-nucleotidase: LOZ86_15020; 5'-deoxynucleotidase: yfbR; 5'-nucleotidase / UDP-sugar diphosphatase: ushA.
  Deoxyadenosine <=> Deoxyinosine. Deoxyadenosine + H2O <=> Deoxyinosine + Ammonia (R02556, EC 3.5.4.4). Catalysed by adenosine deaminase: add.
  Deoxyadenosine <=> Adenine. Deoxyadenosine + Orthophosphate <=> Adenine + 2-Deoxy-D-ribose 1-phosphate (R02557, EC 2.4.2.1). Catalysed by purine-nucleoside phosphorylase: deoD.
  ATP <=> dATP. ATP + Formate <=> dATP + CO2 + H2O (R11634, EC 1.1.98.6). Catalysed by ribonucleoside-triphosphate reductase (formate): nrdD.
  Methanesulfonic acid <=> Sulfite. Methanesulfonic acid + Reduced FMN + Oxygen <=> FMN + Sulfite + H2O + Formaldehyde (R10206, EC 1.14.14.34, 1.14.14.5). Catalysed by alkanesulfonate monooxygenase: ssuD (LOZ86_00180).
  L-Methionine <=> L-Methionine S-oxide. L-Methionine + Thioredoxin disulfide + H2O <=> L-Methionine S-oxide + Thioredoxin (R02025, EC 1.8.4.14). Catalysed by L-methionine (R)-S-oxide reductase: LOZ86_10425.
  Cob(I)yrinate a,c diamide <=> Adenosyl cobyrinate a,c diamide. Cob(I)yrinate a,c diamide + ATP <=> Adenosyl cobyrinate a,c diamide + Triphosphate (R05220, EC 2.5.1.17). Catalysed by cob(I)alamin adenosyltransferase: cobO.
  1-(5'-Phosphoribosyl)-5-amino-4-imidazolecarboxamide <=> 5-Amino-4-imidazolecarboxyamide. 1-(5'-Phosphoribosyl)-5-amino-4-imidazolecarboxamide + Diphosphate <=> 5-Amino-4-imidazolecarboxyamide + 5-Phospho-alpha-D-ribose 1-diphosphate (R04378, EC 2.4.2.7). Catalysed by adenine phosphoribosyltransferase: apt.
  Hypoxanthine <=> Deoxyinosine. Deoxyinosine + Orthophosphate <=> Hypoxanthine + 2-Deoxy-D-ribose 1-phosphate (R02748, EC 2.4.2.1). Catalysed by purine-nucleoside phosphorylase: deoD.
  IMP <=> Hypoxanthine. IMP + Diphosphate <=> Hypoxanthine + 5-Phospho-alpha-D-ribose 1-diphosphate (R01132, EC 2.4.2.8). Catalysed by hypoxanthine phosphoribosyltransferase: hpt.
  IMP <=> GMP. IMP + Ammonia + NADP+ <=> GMP + NADPH + H+ (R01134, EC 1.7.1.7). Catalysed by GMP reductase: LOZ86_18045.
  Dimethylallyl diphosphate <=> tRNA containing 6-isopentenyladenosine. Dimethylallyl diphosphate + tRNA adenine <=> Diphosphate + tRNA containing 6-isopentenyladenosine (R01122, EC 2.5.1.75). Catalysed by tRNA dimethylallyltransferase: miaA (LOZ86_18815).
  3-Methyl-2-oxobutanoic acid <=> L-Valine. L-Valine + Pyruvate <=> 3-Methyl-2-oxobutanoic acid + L-Alanine (R01215, EC 2.6.1.66). Catalysed by valine--pyruvate aminotransferase: LOZ86_21090; alanine-synthesizing transaminase: LOZ86_07685.
  2-Oxobutanoate <=> Propanoyl-CoA. 2-Oxobutanoate + CoA <=> Propanoyl-CoA + Formate (R06987, EC 2.3.1.54). Catalysed by formate C-acetyltransferase: pflB.
  alpha-D-Glucose <=> D-Fructose (R00878, EC 5.3.1.5). Catalysed by xylose isomerase: xylA (LOZ86_01250).
  D-Fructose <=> D-Fructose 6-phosphate. ATP + D-Fructose <=> ADP + D-Fructose 6-phosphate (R00760, EC 2.7.1.4). Catalysed by fructokinase: mak (LOZ86_15805), LOZ86_19975.
  D-Fructose 1-phosphate <=> Glycerone phosphate. D-Fructose 1-phosphate <=> Glycerone phosphate + D-Glyceraldehyde (R02568, EC 4.1.2.13). Catalysed by fructose-bisphosphate aldolase, class II: fbaA.
  D-Fructose 1-phosphate <=> D-Fructose 1,6-bisphosphate. ATP + D-Fructose 1-phosphate <=> ADP + D-Fructose 1,6-bisphosphate (R13203, EC 2.7.1.56). Catalysed by 1-phosphofructokinase: fruK (LOZ86_13070).
  D-Mannose <=> D-Mannose 6-phosphate. Protein N(pi)-phospho-L-histidine + D-Mannose <=> Protein histidine + D-Mannose 6-phosphate (R02630, EC 2.7.1.191). Catalysed by mannose PTS system EIIAB component: manX (LOZ86_09725); mannose PTS system EIIC component: LOZ86_09720; mannose PTS system EIID component: LOZ86_09715.
  D-Fructose <=> D-Fructose 1-phosphate. Protein N(pi)-phospho-L-histidine + D-Fructose <=> Protein histidine + D-Fructose 1-phosphate (R03232, EC 2.7.1.202). Catalysed by fructose PTS system EIIBC or EIIC component: fruA (LOZ86_13065).
  alpha-D-Glucose <=> beta-D-Glucose (R01602, EC 5.1.3.3). Catalysed by aldose 1-epimerase: galM.
  beta-D-Glucose <=> beta-D-Glucose 6-phosphate. ATP + beta-D-Glucose <=> ADP + beta-D-Glucose 6-phosphate (R01600, EC 2.7.1.2). Catalysed by glucokinase: glk.
  alpha-D-Glucose 6-phosphate <=> alpha-D-Glucose. Protein N(pi)-phospho-L-histidine + D-Glucose <=> Protein histidine + alpha-D-Glucose 6-phosphate (R02738, EC 2.7.1.199). Catalysed by sugar PTS system EIIA component: crr (LOZ86_05265); glucose PTS system EIICB or EIICBA component: ptsG (LOZ86_09105); maltose/glucose PTS system EIICB component: LOZ86_15110.
  CTP <=> CMP. CTP + H2O <=> CMP + Diphosphate (R00515, EC 3.6.1.9, 3.6.1.-). Catalysed by nucleoside triphosphate diphosphatase: mazG; nucleoside triphosphate pyrophosphatase: LOZ86_20560.
  CMP <=> Cytosine. CMP + H2O <=> Cytosine + D-Ribose 5-phosphate (R00510, EC 3.2.2.10). Catalysed by pyrimidine/purine-5'-nucleotide nucleosidase: ppnN.
  CMP <=> Cytidine. CMP + H2O <=> Cytidine + Orthophosphate (R00511, EC 3.1.3.5). Catalysed by 5'-nucleotidase: LOZ86_15020; 5'-nucleotidase / UDP-sugar diphosphatase: ushA.
  Cytidine <=> Uridine. Cytidine + H2O <=> Uridine + Ammonia (R01878, EC 3.5.4.5). Catalysed by cytidine deaminase: cdd (LOZ86_13785).
  Cytidine <=> Cytosine. Cytidine + Orthophosphate <=> Cytosine + alpha-D-Ribose 1-phosphate (R02296, EC 2.4.2.2). Catalysed by purine/pyrimidine-nucleoside phosphorylase: ppnP.
  CMP <=> Cytidine. ATP + Cytidine <=> ADP + CMP (R00513, EC 2.7.1.48). Catalysed by uridine kinase: udk (LOZ86_06995).
  CMP <=> Cytidine. UTP + Cytidine <=> UDP + CMP (R00516). Catalysed by uridine kinase: udk.
  CMP <=> Cytidine. GTP + Cytidine <=> GDP + CMP (R00517, EC 2.7.1.48). Catalysed by uridine kinase: udk.
  CMP <=> Cytidine. dATP + Cytidine <=> dADP + CMP (R01548). Catalysed by uridine kinase: udk.
  CMP <=> Cytidine. dGTP + Cytidine <=> dGDP + CMP (R02091). Catalysed by uridine kinase: udk.
  CMP <=> Cytidine. dCTP + Cytidine <=> dCDP + CMP (R02371). Catalysed by uridine kinase: udk.
  CMP <=> Cytidine. dUTP + Cytidine <=> dUDP + CMP (R02372). Catalysed by uridine kinase: udk.
  CDP <=> CMP. ATP + CMP <=> ADP + CDP (R00512, EC 2.7.4.25). Catalysed by CMP/dCMP kinase: cmk (LOZ86_12685).
  dCTP <=> dUTP. dCTP + H2O <=> dUTP + Ammonia (R02325, EC 3.5.4.13). Catalysed by dCTP deaminase: dcd (LOZ86_07000), dcd (LOZ86_07780), LOZ86_07785.
  dUDP <=> dUMP. ATP + dUMP <=> ADP + dUDP (R02098, EC 2.7.4.9). Catalysed by dTMP kinase: LOZ86_04725, tmk.
  dUTP <=> UTP. UTP + Formate <=> dUTP + CO2 + H2O (R11635, EC 1.1.98.6). Catalysed by ribonucleoside-triphosphate reductase (formate): nrdD.
  CTP <=> dCTP. CTP + Formate <=> dCTP + CO2 + H2O (R11636, EC 1.1.98.6). Catalysed by ribonucleoside-triphosphate reductase (formate): nrdD.
  D-Lysine <=> 6-Amino-2-oxohexanoate. D-Lysine + 2-Oxo acid <=> 6-Amino-2-oxohexanoate + D-Amino acid (R02851, EC 2.6.1.21). Catalysed by D-alanine transaminase: LOZ86_14470.
  L-Serine <=> D-Serine (R00589, EC 5.1.1.10). Catalysed by amino-acid racemase: LOZ86_06400.
  L-Serine <=> Dehydroalanine. L-Serine <=> Dehydroalanine + H2O (R00590, EC 4.3.1.17). Catalysed by L-serine dehydratase: LOZ86_09735, LOZ86_14730.
  L-Serine <=> 5,10-Methylenetetrahydromethanopterin. L-Serine + 5,6,7,8-Tetrahydromethanopterin <=> 5,10-Methylenetetrahydromethanopterin + Glycine + H2O (R09099, EC 2.1.2.1). Catalysed by glycine hydroxymethyltransferase: LOZ86_06210, LOZ86_09860.
  D-Glycerate <=> 2-Hydroxy-3-oxopropanoate. D-Glycerate + NAD+ <=> 2-Hydroxy-3-oxopropanoate + NADH + H+ (R01745, EC 1.1.1.60). Catalysed by 2-hydroxy-3-oxopropionate reductase: garR (LOZ86_04905).
  D-Glycerate <=> 2-Hydroxy-3-oxopropanoate. D-Glycerate + NADP+ <=> 2-Hydroxy-3-oxopropanoate + NADPH + H+ (R01747, EC 1.1.1.60). Catalysed by 2-hydroxy-3-oxopropionate reductase: garR.
  Chitobiose <=> N-Acetyl-D-glucosamine. Chitobiose + H2O <=> 2 N-Acetyl-D-glucosamine (R00022, EC 3.2.1.52). Catalysed by beta-N-acetylhexosaminidase: nagZ (LOZ86_09140).
  Uroporphyrinogen I <=> Coproporphyrinogen I. Uroporphyrinogen I <=> Coproporphyrinogen I + 4 CO2 (R04972, EC 4.1.1.37). Catalysed by uroporphyrinogen decarboxylase: hemE.
  Heme <=> Heme O. Heme + H2O + trans,trans-Farnesyl diphosphate <=> Heme O + Diphosphate (R07411, EC 2.5.1.141). Catalysed by heme o synthase: cyoE (LOZ86_15645).
  Hydroxyproline <=> L-1-Pyrroline-3-hydroxy-5-carboxylate. Hydroxyproline + NAD+ <=> L-1-Pyrroline-3-hydroxy-5-carboxylate + NADH + H+ (R03291, EC 1.5.1.2). Catalysed by pyrroline-5-carboxylate reductase: proC.
  Hydroxyproline <=> L-1-Pyrroline-3-hydroxy-5-carboxylate. Hydroxyproline + NADP+ <=> L-1-Pyrroline-3-hydroxy-5-carboxylate + NADPH + H+ (R03293, EC 1.5.1.2). Catalysed by pyrroline-5-carboxylate reductase: proC.
  L-Proline <=> (S)-1-Pyrroline-5-carboxylate. L-Proline + FAD <=> (S)-1-Pyrroline-5-carboxylate + FADH2 (R10507, EC 1.5.-.-). Catalysed by carbapenem biosynthesis protein, putative proline dehydrogenase: LOZ86_02775; carbapenem biosynthesis protein CpmE: LOZ86_02780.
  alpha-D-Ribose 1-phosphate <=> D-Ribose 5-phosphate (R01057, EC 5.4.2.2, 5.4.2.7). Catalysed by phosphoglucomutase: pgm; phosphopentomutase: deoB (LOZ86_03950).
  UMP <=> UTP. UTP + H2O <=> UMP + Diphosphate (R00662, EC 3.6.1.9, 3.6.1.-). Catalysed by nucleoside triphosphate diphosphatase: mazG; nucleoside triphosphate pyrophosphatase: LOZ86_20560; UTP pyrophosphatase: LOZ86_17650.
  UMP <=> Uridine. UMP + H2O <=> Uridine + Orthophosphate (R00963, EC 3.1.3.5). Catalysed by 5'-nucleotidase: LOZ86_15020; 5'-nucleotidase / UDP-sugar diphosphatase: ushA.
  UMP <=> Uracil. UMP + Diphosphate <=> Uracil + 5-Phospho-alpha-D-ribose 1-diphosphate (R00966, EC 2.4.2.9). Catalysed by uracil phosphoribosyltransferase: upp (LOZ86_06275).
  UMP <=> Uridine. UTP + Uridine <=> UDP + UMP (R00967). Catalysed by uridine kinase: udk.
  UMP <=> Uridine. GTP + Uridine <=> GDP + UMP (R00968, EC 2.7.1.48). Catalysed by uridine kinase: udk.
  UMP <=> Uridine. ITP + Uridine <=> IDP + UMP (R00970). Catalysed by uridine kinase: udk.
  UMP <=> Uridine. dGTP + Uridine <=> dGDP + UMP (R01880). Catalysed by uridine kinase: udk.
  UMP <=> Uridine. dTTP + Uridine <=> dTDP + UMP (R02097). Catalysed by uridine kinase: udk.
  UMP <=> Uridine. dCTP + Uridine <=> dCDP + UMP (R02327). Catalysed by uridine kinase: udk.
  UMP <=> Uridine. dUTP + Uridine <=> dUDP + UMP (R02332). Catalysed by uridine kinase: udk.
  UMP <=> Uracil. UMP + H2O <=> Uracil + D-Ribose 5-phosphate (R12955, EC 3.2.2.10). Catalysed by pyrimidine/purine-5'-nucleotide nucleosidase: ppnN.
  Riboflavin <=> FMN. FMN + H2O <=> Riboflavin + Orthophosphate (R00548, EC 3.1.3.102, 3.1.3.2). Catalysed by 4-phytase / acid phosphatase: LOZ86_02330; FMN hydrolase / 5-amino-6-(5-phospho-D-ribitylamino)uracil phosphatase: yigB.
  Thiamin diphosphate <=> Thiamin monophosphate. Thiamin diphosphate + H2O <=> Thiamin monophosphate + Orthophosphate (R00615, EC 3.6.1.-). Catalysed by ribosome biogenesis GTPase / thiamine phosphate phosphatase: rsgA.
  Thiamin diphosphate <=> Thiamin triphosphate. Thiamin diphosphate + ADP <=> Thiamin triphosphate + AMP (R11319, EC 2.7.4.3). Catalysed by adenylate kinase: adk.
  1-Phosphatidyl-D-myo-inositol <=> Inositol 1-phosphate. 1-Phosphatidyl-D-myo-inositol + H2O <=> Inositol 1-phosphate + 1,2-Diacyl-sn-glycerol (R03332, EC 4.6.1.13). Catalysed by 1-phosphatidylinositol phosphodiesterase: LOZ86_10575.
  Inositol 1-phosphate <=> myo-Inositol. Inositol 1-phosphate + H2O <=> myo-Inositol + Orthophosphate (R01185, EC 3.1.3.25). Catalysed by myo-inositol-1(or 4)-monophosphatase: LOZ86_01610, suhB.
  myo-Inositol <=> 2,4,6/3,5-Pentahydroxycyclohexanone. myo-Inositol + NAD+ <=> 2,4,6/3,5-Pentahydroxycyclohexanone + NADH + H+ (R01183, EC 1.1.1.18). Catalysed by myo-inositol 2-dehydrogenase / D-chiro-inositol 1-dehydrogenase: iolG (LOZ86_07240).
  2,4,6/3,5-Pentahydroxycyclohexanone <=> 3D-3,5/4-Trihydroxycyclohexane-1,2-dione. 2,4,6/3,5-Pentahydroxycyclohexanone <=> 3D-3,5/4-Trihydroxycyclohexane-1,2-dione + H2O (R02782, EC 4.2.1.44). Catalysed by inosose dehydratase: iolE (LOZ86_07270).
  3D-3,5/4-Trihydroxycyclohexane-1,2-dione <=> 5-Deoxy-D-glucuronate. 3D-3,5/4-Trihydroxycyclohexane-1,2-dione + H2O <=> 5-Deoxy-D-glucuronate (R08603, EC 3.7.1.22). Catalysed by 3D-(3,5/4)-trihydroxycyclohexane-1,2-dione acylhydrolase (decyclizing): iolD (LOZ86_07235).
  5-Deoxy-D-glucuronate <=> 2-Deoxy-5-keto-D-gluconic acid (R08503, EC 5.3.1.30). Catalysed by 5-deoxy-glucuronate isomerase: iolB (LOZ86_07275).
  Menaquinone <=> Menaquinol. Menaquinone + H+ + NADH <=> Menaquinol + NAD+ (R02964, EC 1.6.5.2). Catalysed by NAD(P)H dehydrogenase (quinone): LOZ86_17515; NAD(P)H dehydrogenase (quinone): LOZ86_04750; NAD(P)H dehydrogenase (quinone): LOZ86_21155.
  2-Polyprenyl-6-methoxyphenol <=> 2-Polyprenyl-6-methoxy-1,4-benzoquinone. 2-Polyprenyl-6-methoxyphenol + Oxygen <=> 2-Polyprenyl-6-methoxy-1,4-benzoquinone + H2O (R08773, EC 1.14.13.-). Catalysed by 2-octaprenyl-6-methoxyphenol hydroxylase: ubiH.
  2-Polyprenyl-6-methoxy-1,4-benzoquinone <=> 2-Polyprenyl-3-methyl-6-methoxy-1,4-benzoquinone. 2-Polyprenyl-6-methoxy-1,4-benzoquinone + S-Adenosyl-L-methionine <=> 2-Polyprenyl-3-methyl-6-methoxy-1,4-benzoquinone + S-Adenosyl-L-homocysteine (R08774). Catalysed by demethylmenaquinone methyltransferase / 2-methoxy-6-polyprenyl-1,4-benzoquinol methylase: ubiE.
  2-Polyprenyl-3-methyl-6-methoxy-1,4-benzoquinone <=> 2-Polyprenyl-3-methyl-5-hydroxy-6-methoxy-1,4-benzoquinone. 2-Polyprenyl-3-methyl-6-methoxy-1,4-benzoquinone + Reduced acceptor + Oxygen <=> 2-Polyprenyl-3-methyl-5-hydroxy-6-methoxy-1,4-benzoquinone + Acceptor + H2O (R08775, EC 1.14.13.-). Catalysed by 3-demethoxyubiquinol 3-hydroxylase: ubiF.
  Links Ubiquinol and Ubiquinone. 2 Ubiquinol + Oxygen + 4 H+ <=> 2 Ubiquinone + 2 H2O + 4 H+ (R11325, EC 7.1.1.7). Catalysed by cytochrome bd ubiquinol oxidase subunit I: cydA (LOZ86_06750), cydA (LOZ86_07920); cytochrome bd ubiquinol oxidase subunit II: cydB (LOZ86_06755), cydB (LOZ86_07915).
  Links Ubiquinol and Ubiquinone. 2 Ubiquinol + Oxygen + 8 H+ <=> 2 Ubiquinone + 2 H2O + 8 H+ (R11335, EC 7.1.1.3). Catalysed by cytochrome o ubiquinol oxidase subunit II: cyoA (LOZ86_15625); cytochrome o ubiquinol oxidase subunit I: cyoB (LOZ86_15630).
  L-Homocysteine <=> Hydrogen sulfide. L-Homocysteine + H2O <=> Hydrogen sulfide + Ammonia + 2-Oxobutanoate (R01283, EC 4.4.1.2). Catalysed by cystathionine gamma-lyase / homocysteine desulfhydrase: LOZ86_14560.
  L-Homocysteine <=> L-Methionine. S-Methyl-L-methionine + L-Homocysteine <=> 2 L-Methionine (R11063, EC 2.1.1.10). Catalysed by homocysteine S-methyltransferase: mmuM (LOZ86_08510).
  meso-2,6-Diaminoheptanedioate <=> UDP-N-acetylmuramoyl-L-alanyl-gamma-D-glutamyl-meso-2,6-diaminopimelate. ATP + UDP-N-acetylmuramoyl-L-alanyl-D-glutamate + meso-2,6-Diaminoheptanedioate <=> ADP + Orthophosphate + UDP-N-acetylmuramoyl-L-alanyl-gamma-D-glutamyl-meso-2,6-diaminopimelate (R02788, EC 6.3.2.13). Catalysed by UDP-N-acetylmuramoyl-L-alanyl-D-glutamate--2,6-diaminopimelate ligase: murE (LOZ86_18140).
  UDP-N-acetylmuramoyl-L-alanyl-gamma-D-glutamyl-meso-2,6-diaminopimelate <=> UDP-N-acetylmuramoyl-L-alanyl-D-glutamyl-6-carboxy-L-lysyl-D-alanyl-D-alanine. ATP + UDP-N-acetylmuramoyl-L-alanyl-gamma-D-glutamyl-meso-2,6-diaminopimelate + D-Alanyl-D-alanine <=> ADP + Orthophosphate + UDP-N-acetylmuramoyl-L-alanyl-D-glutamyl-6-carboxy-L-lysyl-D-alanyl-D-alanine (R04617, EC 6.3.2.10). Catalysed by UDP-N-acetylmuramoyl-tripeptide--D-alanyl-D-alanine ligase: murF (LOZ86_18135).
  UDP-N-acetylmuramoyl-L-alanyl-D-glutamyl-6-carboxy-L-lysyl-D-alanyl-D-alanine <=> Undecaprenyl-diphospho-N-acetylmuramoyl-L-alanyl-D-glutamyl-meso-2,6-diaminopimeloyl-D-alanyl-D-alanine. UDP-N-acetylmuramoyl-L-alanyl-D-glutamyl-6-carboxy-L-lysyl-D-alanyl-D-alanine + di-trans,poly-cis-Undecaprenyl phosphate <=> UMP + Undecaprenyl-diphospho-N-acetylmuramoyl-L-alanyl-D-glutamyl-meso-2,6-diaminopimeloyl-D-alanyl-D-alanine (R05630, EC 2.7.8.13). Catalysed by phospho-N-acetylmuramoyl-pentapeptide-transferase: mraY (LOZ86_18130).
